methylglyoxal degradation III in an organism or community that the file does not name
Subsystem of Mada85 (Talon-Jost/SynCom), a genome-scale metabolic model of an organism or community that the file does not name. It holds 26 reactions and 5 genes.

reaction | equation | compartment | EC | gene rule | PMID
Glycerol:NAD+ oxidoreductase | NAD + Glycerol <=> H+ + NADH + D-Glyceraldehyde | cytosol | 1.1.1.21, 1.1.1.139 | gnl_DSMZ_unitig_0_quiver_consensus_2972140_2971001 or gnl_DSMZ_unitig_0_quiver_consensus_3103275_3102448 or gnl_DSMZ_unitig_0_quiver_consensus_3231170_3232030 | -
Glycerol:NADP+ oxidoreductase | NADP + Glycerol <=> H+ + NADPH + D-Glyceraldehyde | cytosol | 1.1.1.2 | gnl_DSMZ_unitig_0_quiver_consensus_3103275_3102448 or gnl_DSMZ_unitig_0_quiver_consensus_3198477_3197482 or gnl_DSMZ_unitig_0_quiver_consensus_3231170_3232030 | -
Xylitol:NADP+ oxidoreductase | NADP + Xylitol <=> H+ + NADPH + Xylose | cytosol | 1.1.1.21, 1.1.1.139 | gnl_DSMZ_unitig_0_quiver_consensus_3103275_3102448 or gnl_DSMZ_unitig_0_quiver_consensus_3231170_3232030 | -
L-Arabitol:NAD+ 1-oxidoreductase | NAD + L-Lyxitol <=> H+ + NADH + L-Arabinose | cytosol | 1.1.1.21, 1.1.1.139 | gnl_DSMZ_unitig_0_quiver_consensus_3103275_3102448 or gnl_DSMZ_unitig_0_quiver_consensus_3231170_3232030 | -
L-Arabitol:NADP+ 1-oxidoreductase | NADP + L-Lyxitol <=> H+ + NADPH + L-Arabinose | cytosol | 1.1.1.21, 1.1.1.139 | gnl_DSMZ_unitig_0_quiver_consensus_3103275_3102448 or gnl_DSMZ_unitig_0_quiver_consensus_3231170_3232030 | -
D-Glucitol:NADP+ 1-oxidoreductase | NADP + Sorbitol <=> H+ + D-Glucose + NADPH | cytosol | 1.1.1.21, 1.1.1.139 | gnl_DSMZ_unitig_0_quiver_consensus_3103275_3102448 or gnl_DSMZ_unitig_0_quiver_consensus_3231170_3232030 | -
Propane-1,2-diol:NAD+ 1-oxidoreductase | NADP + 1,2-Propanediol <=> H+ + NADPH + Lactaldehyde | cytosol | 1.1.1.55 | gnl_DSMZ_unitig_0_quiver_consensus_3103275_3102448 or gnl_DSMZ_unitig_0_quiver_consensus_3198510_3197482 or gnl_DSMZ_unitig_0_quiver_consensus_3231170_3232030 | -
Lactaldehyde:NAD+ 1-oxidoreductase | NAD + Lactaldehyde <=> H+ + NADH + 2-Oxopropanal | cytosol | 1.1.1.21, 1.1.1.139 | gnl_DSMZ_unitig_0_quiver_consensus_3103275_3102448 or gnl_DSMZ_unitig_0_quiver_consensus_3231170_3232030 | -
(R)-Lactaldehyde:NAD+ oxidoreductase | NAD + D-Lactaldehyde <=> H+ + NADH + 2-Oxopropanal | cytosol | 1.1.1.21, 1.1.1.139 | gnl_DSMZ_unitig_0_quiver_consensus_3103275_3102448 or gnl_DSMZ_unitig_0_quiver_consensus_3231170_3232030 | -
Lactaldehyde:NAD+ 1-oxidoreductase | NAD + L-Lactaldehyde <=> H+ + NADH + 2-Oxopropanal | cytosol | 1.1.1.21, 1.1.1.139 | gnl_DSMZ_unitig_0_quiver_consensus_3103275_3102448 or gnl_DSMZ_unitig_0_quiver_consensus_3231170_3232030 | -
Alditol:NAD+ 1-oxidoreductase | NAD + Alditol <=> H+ + NADH + Aldose | cytosol | 1.1.1.21, 1.1.1.139 | gnl_DSMZ_unitig_0_quiver_consensus_3103275_3102448 or gnl_DSMZ_unitig_0_quiver_consensus_3231170_3232030 | -
Alditol:NADP+ 1-oxidoreductase | NADP + Alditol <=> H+ + NADPH + Aldose | cytosol | 1.1.1.21, 1.1.1.139 | gnl_DSMZ_unitig_0_quiver_consensus_3103275_3102448 or gnl_DSMZ_unitig_0_quiver_consensus_3231170_3232030 | -
galactitol:NAD+ 1-oxidoreductase | H+ + NADH + Galactose <=> NAD + Dulcose | cytosol | 1.1.1.21, 1.1.1.139 | gnl_DSMZ_unitig_0_quiver_consensus_3103275_3102448 or gnl_DSMZ_unitig_0_quiver_consensus_3231170_3232030 | -
galactitol:NADP+ 1-oxidoreductase | H+ + NADPH + Galactose <=> NADP + Dulcose | cytosol | 1.1.1.21, 1.1.1.139 | gnl_DSMZ_unitig_0_quiver_consensus_3103275_3102448 or gnl_DSMZ_unitig_0_quiver_consensus_3231170_3232030 | -
galactitol:NAD+ 1-oxidoreductase | H+ + NADH + beta D-Galactose <=> NAD + Dulcose | cytosol | 1.1.1.21, 1.1.1.139 | gnl_DSMZ_unitig_0_quiver_consensus_3103275_3102448 or gnl_DSMZ_unitig_0_quiver_consensus_3231170_3232030 | -
galactitol:NAD+ 1-oxidoreductase | H+ + NADH + alpha-D-Galactose <=> NAD + Dulcose | cytosol | 1.1.1.21, 1.1.1.139 | gnl_DSMZ_unitig_0_quiver_consensus_3103275_3102448 or gnl_DSMZ_unitig_0_quiver_consensus_3231170_3232030 | -
galactitol:NADP+ 1-oxidoreductase | H+ + NADPH + beta D-Galactose <=> NADP + Dulcose | cytosol | 1.1.1.21, 1.1.1.139 | gnl_DSMZ_unitig_0_quiver_consensus_3103275_3102448 or gnl_DSMZ_unitig_0_quiver_consensus_3231170_3232030 | -
galactitol:NADP+ 1-oxidoreductase | H+ + NADPH + alpha-D-Galactose <=> NADP + Dulcose | cytosol | 1.1.1.21, 1.1.1.139 | gnl_DSMZ_unitig_0_quiver_consensus_3103275_3102448 or gnl_DSMZ_unitig_0_quiver_consensus_3231170_3232030 | -
xylitol:NADP+ oxidoreductase | NADP + Xylitol <=> H+ + NADPH + alpha-D-Xylose | cytosol | 1.1.1.21, 1.1.1.139 | gnl_DSMZ_unitig_0_quiver_consensus_3103275_3102448 or gnl_DSMZ_unitig_0_quiver_consensus_3231170_3232030 | -
xylitol:NADP+ oxidoreductase | NADP + Xylitol <=> H+ + NADPH + beta-D-Xylose | cytosol | 1.1.1.21, 1.1.1.139 | gnl_DSMZ_unitig_0_quiver_consensus_3103275_3102448 or gnl_DSMZ_unitig_0_quiver_consensus_3231170_3232030 | -
L-Arabitol:NAD+ 1-oxidoreductase | NAD + L-Lyxitol <=> H+ + NADH + beta-L-Arabinose | cytosol | 1.1.1.21, 1.1.1.139 | gnl_DSMZ_unitig_0_quiver_consensus_3103275_3102448 or gnl_DSMZ_unitig_0_quiver_consensus_3231170_3232030 | -
L-Arabitol:NADP+ 1-oxidoreductase | NADP + L-Lyxitol <=> H+ + NADPH + beta-L-Arabinose | cytosol | 1.1.1.21, 1.1.1.139 | gnl_DSMZ_unitig_0_quiver_consensus_3103275_3102448 or gnl_DSMZ_unitig_0_quiver_consensus_3231170_3232030 | -
L-Arabitol:NAD+ 1-oxidoreductase | NAD + L-Lyxitol <=> H+ + NADH + alpha-L-Arabinose | cytosol | 1.1.1.21, 1.1.1.139 | gnl_DSMZ_unitig_0_quiver_consensus_3103275_3102448 or gnl_DSMZ_unitig_0_quiver_consensus_3231170_3232030 | -
L-Arabitol:NADP+ 1-oxidoreductase | NADP + L-Lyxitol <=> H+ + NADPH + alpha-L-Arabinose | cytosol | 1.1.1.21, 1.1.1.139 | gnl_DSMZ_unitig_0_quiver_consensus_3103275_3102448 or gnl_DSMZ_unitig_0_quiver_consensus_3231170_3232030 | -
Propane-1,2-diol:NAD+ 1-oxidoreductase | NADP + (2S)-propane-1,2-diol <=> H+ + NADPH + L-Lactaldehyde | cytosol | 1.1.1.55 | gnl_DSMZ_unitig_0_quiver_consensus_3103275_3102448 or gnl_DSMZ_unitig_0_quiver_consensus_3198510_3197482 or gnl_DSMZ_unitig_0_quiver_consensus_3231170_3232030 | -
Propane-1,2-diol:NAD+ 1-oxidoreductase | NADP + (R)-1,2-Propanediol <=> H+ + NADPH + D-Lactaldehyde | cytosol | 1.1.1.21, 1.1.1.139 | gnl_DSMZ_unitig_0_quiver_consensus_3103275_3102448 or gnl_DSMZ_unitig_0_quiver_consensus_3231170_3232030 | -